One subsystem of Kiwi (AsaLap/PlantGEMs), a genome-scale metabolic model of an organism or community that the file does not name: 49 reactions and 132 genes.

- Phytoene => Phytofluene + Hydrogen in the cytosol. phytoene dehydrogenase, chloroplast / phytoene desaturase (PDS) (EC 1.14.99.-), encoded by PSR96231 or PSR96975.
- Phytofluene <=> zeta-Carotene in the cytosol. phytoene dehydrogenase, chloroplast / phytoene desaturase (PDS) (EC 1.14.99.-), encoded by PSR96231 or PSR96975.
- zeta-Carotene => Neurosporene + Hydrogen in the cytosol. zeta-carotene desaturase (ZDS1) / carotene 7,8-desaturase (EC 1.14.99.30), encoded by PSS24873 or PSS10190.
- Neurosporene + Reduced acceptor + Oxygen_c => Lycopene + Acceptor + 2 H2O_c in the cytosol. zeta-carotene desaturase (ZDS1) / carotene 7,8-desaturase (EC 1.14.99.30), encoded by PSS24873 or PSS10190.
- Neurosporene + Acceptor + H+_c => beta-Zeacarotene + Reduced acceptor in the cytosol. lycopene beta cyclase (LYC) (EC 1.14.-.-), encoded by PSS23512 or PSS03912 or PSS26258 or PSS26324 or PSS11700 or PSR91489 or PSR86158 or PSS09477 or PSS04706 or PSR95758 or PSR96595 or PSS08001 or PSR89110 or PSS28587 or PSS26960 or PSS30012 or PSR96729 or PSR95903 or PSR96162 or PSR96908 or PSS18055 or PSS07356 or PSS29902 or PSR86236 or PSR86236 or PSS31281 or PSR86236 or PSR86236 or PSS31281 or PSR86236 or PSS33643 or PSS30533 or PSR87744 or PSS28954 or PSS35090 or PSS07721 or PSR89487 or PSS23617 or PSS33495 or PSS33494 or PSS10248 or PSS24648 or PSR96729 or PSS31382 or PSS31383 or PSS26076 or PSS31381 or PSR94944 or PSS31380 or PSR99726 or PSS00504 or PSS29908 or PSS21700 or PSS29902 or PSR96162 or PSS18055 or PSS07356 or PSR87947 or PSS30718 or PSR87948 or PSS21254 or PSS31462 or PSR99887 or PSS31463 or PSS30718 or PSR87948 or PSS21254 or PSR87947 or PSR99887 or PSS31462 or PSS31467 or PSS31463 or PSS30718 or PSR87948 or PSR87947 or PSS21254 or PSS31462 or PSR99887 or PSS31467 or PSS31463 or PSS30718 or PSR87948 or PSR87947 or PSS21254 or PSR99887 or PSS31462 or PSS31467 or PSS31463 or PSS30718 or PSR87948 or PSR87947 or PSS21254 or PSR99887 or PSS31462 or PSS31463 or PSS31467 or PSS30718 or PSR87948 or PSR87947 or PSS21254 or PSR99887 or PSS31462 or PSS31463 or PSS31467 or PSS30718 or PSR87948 or PSS21254 or PSR87947 or PSS31462 or PSR87948 or PSS30718 or PSR87948 or PSR87947 or PSS21254 or PSS00504 or PSS29908 or PSS21700 or PSS33323 or PSR93197 or PSS34478 or PSS30012 or PSR89110 or PSS08001 or PSS26960 or PSR90983 or PSS28551 or PSR96729 or PSR96729 or PSS33643 or PSR87744 or PSS30533 or PSS28954 or PSS35090 or PSS36417 or PSS20792 or PSS30718 or PSR87948 or PSR87947 or PSS21254 or PSR86236 or PSS31281 or PSR86158 or PSS09477 or PSS11700 or PSS26324 or PSR91489.
- gamma-Carotene + Reduced acceptor + H+_c => beta-Carotene + Acceptor in the cytosol. lycopene beta cyclase (LYC) (EC 1.14.-.-), encoded by PSS23512 or PSS03912 or PSS26258 or PSS26324 or PSS11700 or PSR91489 or PSR86158 or PSS09477 or PSS04706 or PSR95758 or PSR96595 or PSS08001 or PSR89110 or PSS28587 or PSS26960 or PSS30012 or PSR96729 or PSR95903 or PSR96162 or PSR96908 or PSS18055 or PSS07356 or PSS29902 or PSR86236 or PSR86236 or PSS31281 or PSR86236 or PSR86236 or PSS31281 or PSR86236 or PSS33643 or PSS30533 or PSR87744 or PSS28954 or PSS35090 or PSS07721 or PSR89487 or PSS23617 or PSS33495 or PSS33494 or PSS10248 or PSS24648 or PSR96729 or PSS31382 or PSS31383 or PSS26076 or PSS31381 or PSR94944 or PSS31380 or PSR99726 or PSS00504 or PSS29908 or PSS21700 or PSS29902 or PSR96162 or PSS18055 or PSS07356 or PSR87947 or PSS30718 or PSR87948 or PSS21254 or PSS31462 or PSR99887 or PSS31463 or PSS30718 or PSR87948 or PSS21254 or PSR87947 or PSR99887 or PSS31462 or PSS31467 or PSS31463 or PSS30718 or PSR87948 or PSR87947 or PSS21254 or PSS31462 or PSR99887 or PSS31467 or PSS31463 or PSS30718 or PSR87948 or PSR87947 or PSS21254 or PSR99887 or PSS31462 or PSS31467 or PSS31463 or PSS30718 or PSR87948 or PSR87947 or PSS21254 or PSR99887 or PSS31462 or PSS31463 or PSS31467 or PSS30718 or PSR87948 or PSR87947 or PSS21254 or PSR99887 or PSS31462 or PSS31463 or PSS31467 or PSS30718 or PSR87948 or PSS21254 or PSR87947 or PSS31462 or PSR87948 or PSS30718 or PSR87948 or PSR87947 or PSS21254 or PSS00504 or PSS29908 or PSS21700 or PSS33323 or PSR93197 or PSS34478 or PSS30012 or PSR89110 or PSS08001 or PSS26960 or PSR90983 or PSS28551 or PSR96729 or PSR96729 or PSS33643 or PSR87744 or PSS30533 or PSS28954 or PSS35090 or PSS36417 or PSS20792 or PSS30718 or PSR87948 or PSR87947 or PSS21254 or PSR86236 or PSS31281 or PSR86158 or PSS09477 or PSS11700 or PSS26324 or PSR91489.
- beta-Zeacarotene + Acceptor => gamma-Carotene + Hydrogen + Reduced acceptor in the cytosol. zeta-carotene desaturase (ZDS1) / carotene 7,8-desaturase (EC 1.14.99.30), encoded by PSS24873 or PSS10190.
- Lycopene <=> gamma-Carotene in the cytosol. lycopene beta cyclase (LYC) (EC 1.14.-.-), encoded by PSS23512 or PSS03912 or PSS26258 or PSS26324 or PSS11700 or PSR91489 or PSR86158 or PSS09477 or PSS04706 or PSR95758 or PSR96595 or PSS08001 or PSR89110 or PSS28587 or PSS26960 or PSS30012 or PSR96729 or PSR95903 or PSR96162 or PSR96908 or PSS18055 or PSS07356 or PSS29902 or PSR86236 or PSR86236 or PSS31281 or PSR86236 or PSR86236 or PSS31281 or PSR86236 or PSS33643 or PSS30533 or PSR87744 or PSS28954 or PSS35090 or PSS07721 or PSR89487 or PSS23617 or PSS33495 or PSS33494 or PSS10248 or PSS24648 or PSR96729 or PSS31382 or PSS31383 or PSS26076 or PSS31381 or PSR94944 or PSS31380 or PSR99726 or PSS00504 or PSS29908 or PSS21700 or PSS29902 or PSR96162 or PSS18055 or PSS07356 or PSR87947 or PSS30718 or PSR87948 or PSS21254 or PSS31462 or PSR99887 or PSS31463 or PSS30718 or PSR87948 or PSS21254 or PSR87947 or PSR99887 or PSS31462 or PSS31467 or PSS31463 or PSS30718 or PSR87948 or PSR87947 or PSS21254 or PSS31462 or PSR99887 or PSS31467 or PSS31463 or PSS30718 or PSR87948 or PSR87947 or PSS21254 or PSR99887 or PSS31462 or PSS31467 or PSS31463 or PSS30718 or PSR87948 or PSR87947 or PSS21254 or PSR99887 or PSS31462 or PSS31463 or PSS31467 or PSS30718 or PSR87948 or PSR87947 or PSS21254 or PSR99887 or PSS31462 or PSS31463 or PSS31467 or PSS30718 or PSR87948 or PSS21254 or PSR87947 or PSS31462 or PSR87948 or PSS30718 or PSR87948 or PSR87947 or PSS21254 or PSS00504 or PSS29908 or PSS21700 or PSS33323 or PSR93197 or PSS34478 or PSS30012 or PSR89110 or PSS08001 or PSS26960 or PSR90983 or PSS28551 or PSR96729 or PSR96729 or PSS33643 or PSR87744 or PSS30533 or PSS28954 or PSS35090 or PSS36417 or PSS20792 or PSS30718 or PSR87948 or PSR87947 or PSS21254 or PSR86236 or PSS31281 or PSR86158 or PSS09477 or PSS11700 or PSS26324 or PSR91489.
- gamma-Carotene => alpha-Carotene in the cytosol. lycopene epsilon cyclase (EC 1.14.-.-), encoded by PSS23512 or PSS03912 or PSS26258 or PSS26324 or PSS11700 or PSR91489 or PSR86158 or PSS09477 or PSS04706 or PSR95758 or PSR96595 or PSS08001 or PSR89110 or PSS28587 or PSS26960 or PSS30012 or PSR96729 or PSR95903 or PSR96162 or PSR96908 or PSS18055 or PSS07356 or PSS29902 or PSR86236 or PSR86236 or PSS31281 or PSR86236 or PSR86236 or PSS31281 or PSR86236 or PSS33643 or PSS30533 or PSR87744 or PSS28954 or PSS35090 or PSS07721 or PSR89487 or PSS23617 or PSS33495 or PSS33494 or PSS10248 or PSS24648 or PSR96729 or PSS31382 or PSS31383 or PSS26076 or PSS31381 or PSR94944 or PSS31380 or PSR99726 or PSS00504 or PSS29908 or PSS21700 or PSS29902 or PSR96162 or PSS18055 or PSS07356 or PSR87947 or PSS30718 or PSR87948 or PSS21254 or PSS31462 or PSR99887 or PSS31463 or PSS30718 or PSR87948 or PSS21254 or PSR87947 or PSR99887 or PSS31462 or PSS31467 or PSS31463 or PSS30718 or PSR87948 or PSR87947 or PSS21254 or PSS31462 or PSR99887 or PSS31467 or PSS31463 or PSS30718 or PSR87948 or PSR87947 or PSS21254 or PSR99887 or PSS31462 or PSS31467 or PSS31463 or PSS30718 or PSR87948 or PSR87947 or PSS21254 or PSR99887 or PSS31462 or PSS31463 or PSS31467 or PSS30718 or PSR87948 or PSR87947 or PSS21254 or PSR99887 or PSS31462 or PSS31463 or PSS31467 or PSS30718 or PSR87948 or PSS21254 or PSR87947 or PSS31462 or PSR87948 or PSS30718 or PSR87948 or PSR87947 or PSS21254 or PSS00504 or PSS29908 or PSS21700 or PSS33323 or PSR93197 or PSS34478 or PSS30012 or PSR89110 or PSS08001 or PSS26960 or PSR90983 or PSS28551 or PSR96729 or PSR96729 or PSS33643 or PSR87744 or PSS30533 or PSS28954 or PSS35090 or PSS36417 or PSS20792 or PSS30718 or PSR87948 or PSR87947 or PSS21254 or PSR86236 or PSS31281 or PSR86158 or PSS09477 or PSS11700 or PSS26324 or PSR91489.
- Lycopene => delta-Carotene in the cytosol. lycopene epsilon cyclase (EC 1.14.-.-), encoded by PSS23512 or PSS03912 or PSS26258 or PSS26324 or PSS11700 or PSR91489 or PSR86158 or PSS09477 or PSS04706 or PSR95758 or PSR96595 or PSS08001 or PSR89110 or PSS28587 or PSS26960 or PSS30012 or PSR96729 or PSR95903 or PSR96162 or PSR96908 or PSS18055 or PSS07356 or PSS29902 or PSR86236 or PSR86236 or PSS31281 or PSR86236 or PSR86236 or PSS31281 or PSR86236 or PSS33643 or PSS30533 or PSR87744 or PSS28954 or PSS35090 or PSS07721 or PSR89487 or PSS23617 or PSS33495 or PSS33494 or PSS10248 or PSS24648 or PSR96729 or PSS31382 or PSS31383 or PSS26076 or PSS31381 or PSR94944 or PSS31380 or PSR99726 or PSS00504 or PSS29908 or PSS21700 or PSS29902 or PSR96162 or PSS18055 or PSS07356 or PSR87947 or PSS30718 or PSR87948 or PSS21254 or PSS31462 or PSR99887 or PSS31463 or PSS30718 or PSR87948 or PSS21254 or PSR87947 or PSR99887 or PSS31462 or PSS31467 or PSS31463 or PSS30718 or PSR87948 or PSR87947 or PSS21254 or PSS31462 or PSR99887 or PSS31467 or PSS31463 or PSS30718 or PSR87948 or PSR87947 or PSS21254 or PSR99887 or PSS31462 or PSS31467 or PSS31463 or PSS30718 or PSR87948 or PSR87947 or PSS21254 or PSR99887 or PSS31462 or PSS31463 or PSS31467 or PSS30718 or PSR87948 or PSR87947 or PSS21254 or PSR99887 or PSS31462 or PSS31463 or PSS31467 or PSS30718 or PSR87948 or PSS21254 or PSR87947 or PSS31462 or PSR87948 or PSS30718 or PSR87948 or PSR87947 or PSS21254 or PSS00504 or PSS29908 or PSS21700 or PSS33323 or PSR93197 or PSS34478 or PSS30012 or PSR89110 or PSS08001 or PSS26960 or PSR90983 or PSS28551 or PSR96729 or PSR96729 or PSS33643 or PSR87744 or PSS30533 or PSS28954 or PSS35090 or PSS36417 or PSS20792 or PSS30718 or PSR87948 or PSR87947 or PSS21254 or PSR86236 or PSS31281 or PSR86158 or PSS09477 or PSS11700 or PSS26324 or PSR91489.
- delta-Carotene => alpha-Carotene in the cytosol. lycopene beta cyclase (LYC) (EC 1.14.-.-), encoded by PSS23512 or PSS03912 or PSS26258 or PSS26324 or PSS11700 or PSR91489 or PSR86158 or PSS09477 or PSS04706 or PSR95758 or PSR96595 or PSS08001 or PSR89110 or PSS28587 or PSS26960 or PSS30012 or PSR96729 or PSR95903 or PSR96162 or PSR96908 or PSS18055 or PSS07356 or PSS29902 or PSR86236 or PSR86236 or PSS31281 or PSR86236 or PSR86236 or PSS31281 or PSR86236 or PSS33643 or PSS30533 or PSR87744 or PSS28954 or PSS35090 or PSS07721 or PSR89487 or PSS23617 or PSS33495 or PSS33494 or PSS10248 or PSS24648 or PSR96729 or PSS31382 or PSS31383 or PSS26076 or PSS31381 or PSR94944 or PSS31380 or PSR99726 or PSS00504 or PSS29908 or PSS21700 or PSS29902 or PSR96162 or PSS18055 or PSS07356 or PSR87947 or PSS30718 or PSR87948 or PSS21254 or PSS31462 or PSR99887 or PSS31463 or PSS30718 or PSR87948 or PSS21254 or PSR87947 or PSR99887 or PSS31462 or PSS31467 or PSS31463 or PSS30718 or PSR87948 or PSR87947 or PSS21254 or PSS31462 or PSR99887 or PSS31467 or PSS31463 or PSS30718 or PSR87948 or PSR87947 or PSS21254 or PSR99887 or PSS31462 or PSS31467 or PSS31463 or PSS30718 or PSR87948 or PSR87947 or PSS21254 or PSR99887 or PSS31462 or PSS31463 or PSS31467 or PSS30718 or PSR87948 or PSR87947 or PSS21254 or PSR99887 or PSS31462 or PSS31463 or PSS31467 or PSS30718 or PSR87948 or PSS21254 or PSR87947 or PSS31462 or PSR87948 or PSS30718 or PSR87948 or PSR87947 or PSS21254 or PSS00504 or PSS29908 or PSS21700 or PSS33323 or PSR93197 or PSS34478 or PSS30012 or PSR89110 or PSS08001 or PSS26960 or PSR90983 or PSS28551 or PSR96729 or PSR96729 or PSS33643 or PSR87744 or PSS30533 or PSS28954 or PSS35090 or PSS36417 or PSS20792 or PSS30718 or PSR87948 or PSR87947 or PSS21254 or PSR86236 or PSS31281 or PSR86158 or PSS09477 or PSS11700 or PSS26324 or PSR91489.
- Neurosporene => alpha-Zeacarotene in the cytosol. lycopene epsilon cyclase (EC 1.14.-.-), encoded by PSS23512 or PSS03912 or PSS26258 or PSS26324 or PSS11700 or PSR91489 or PSR86158 or PSS09477 or PSS04706 or PSR95758 or PSR96595 or PSS08001 or PSR89110 or PSS28587 or PSS26960 or PSS30012 or PSR96729 or PSR95903 or PSR96162 or PSR96908 or PSS18055 or PSS07356 or PSS29902 or PSR86236 or PSR86236 or PSS31281 or PSR86236 or PSR86236 or PSS31281 or PSR86236 or PSS33643 or PSS30533 or PSR87744 or PSS28954 or PSS35090 or PSS07721 or PSR89487 or PSS23617 or PSS33495 or PSS33494 or PSS10248 or PSS24648 or PSR96729 or PSS31382 or PSS31383 or PSS26076 or PSS31381 or PSR94944 or PSS31380 or PSR99726 or PSS00504 or PSS29908 or PSS21700 or PSS29902 or PSR96162 or PSS18055 or PSS07356 or PSR87947 or PSS30718 or PSR87948 or PSS21254 or PSS31462 or PSR99887 or PSS31463 or PSS30718 or PSR87948 or PSS21254 or PSR87947 or PSR99887 or PSS31462 or PSS31467 or PSS31463 or PSS30718 or PSR87948 or PSR87947 or PSS21254 or PSS31462 or PSR99887 or PSS31467 or PSS31463 or PSS30718 or PSR87948 or PSR87947 or PSS21254 or PSR99887 or PSS31462 or PSS31467 or PSS31463 or PSS30718 or PSR87948 or PSR87947 or PSS21254 or PSR99887 or PSS31462 or PSS31463 or PSS31467 or PSS30718 or PSR87948 or PSR87947 or PSS21254 or PSR99887 or PSS31462 or PSS31463 or PSS31467 or PSS30718 or PSR87948 or PSS21254 or PSR87947 or PSS31462 or PSR87948 or PSS30718 or PSR87948 or PSR87947 or PSS21254 or PSS00504 or PSS29908 or PSS21700 or PSS33323 or PSR93197 or PSS34478 or PSS30012 or PSR89110 or PSS08001 or PSS26960 or PSR90983 or PSS28551 or PSR96729 or PSR96729 or PSS33643 or PSR87744 or PSS30533 or PSS28954 or PSS35090 or PSS36417 or PSS20792 or PSS30718 or PSR87948 or PSR87947 or PSS21254 or PSR86236 or PSS31281 or PSR86158 or PSS09477 or PSS11700 or PSS26324 or PSR91489.
- alpha-Zeacarotene => delta-Carotene in the cytosol. zeta-carotene desaturase (ZDS1) / carotene 7,8-desaturase (EC 1.14.99.30), encoded by PSS24873 or PSS10190.
- 4-(Cytidine 5'-diphospho)-2-C-methyl-D-erythritol + ATP_c => 2-Phospho-4-(cytidine 5'-diphospho)-2-C-methyl-D-erythritol + ADP_c in the cytosol. 4-diphosphocytidyl-2-C-methyl-D-erythritol kinase (CMK) (CDPMEK) (EC 2.7.1.148), encoded by PSR90095.
- Pyruvate_c + (2R)-2-Hydroxy-3-(phosphonooxy)-propanal_c => 1-Deoxy-D-xylulose 5-phosphate + CO2_c in the cytosol. 1-deoxy-D-xylulose 5-phosphate synthase, putative / 1-deoxyxylulose-5-phosphate synthase, putative / DXP-synthase, putative (EC 2.2.1.7), encoded by PSS33932 or PSS36198 or PSS26795 or PSS30032 or PSS17782 or PSS21068 or PSS33932 or PSS36198 or PSS30032 or PSS26795 or PSS17782 or PSS21068 or PSS17782 or PSS33932 or PSS26795 or PSS36198.
- 1-Deoxy-D-xylulose 5-phosphate + NADPH + H+_c => 2-C-Methyl-D-erythritol 4-phosphate + NADP+ in the cytosol. 1-deoxy-D-xylulose 5-phosphate reductoisomerase (DXR) (EC 1.1.1.267), encoded by PSR89583 or PSS07785.
- 2-C-Methyl-D-erythritol 2,4-cyclodiphosphate + Protein dithiol => 1-Hydroxy-2-methyl-2-butenyl 4-diphosphate + Protein disulfide + H2O_c in the cytosol. GcpE protein; nuclear gene for chloroplast product (EC 1.17.4.3), encoded by PSS14396 or PSR95187.
- 1-Hydroxy-2-methyl-2-butenyl 4-diphosphate + NADPH + H+_c => Isopentenyl diphosphate + NADP+ + H2O_c in the cytosol. LytB family protein (EC 1.17.1.2), encoded by PSS29399 or PSS02571.
- Isopentenyl diphosphate <=> Dimethylallyl diphosphate in the cytosol. isopentenyl-diphosphate delta-isomerase II / isopentenyl diphosphate:dimethylallyl diphosphate isomerase II (IPP2) (EC 5.3.3.2), encoded by PSR98855 or PSR92930 or PSR98105 or PSR92930 or PSR98855 or PSR98105.
- Dimethylallyl diphosphate + Isopentenyl diphosphate => Geranyl diphosphate + Pyrophosphate_c in the cytosol. geranylgeranyl pyrophosphate synthase, putative / GGPP synthetase, putative / farnesyltranstransferase, putative (EC 2.5.1.29), encoded by PSR88026 or PSS30802 or PSR99708 or PSS30043 or PSS30802 or PSR88026 or PSR99708 or PSS30043.
- Geranyl diphosphate + Isopentenyl diphosphate => Pyrophosphate_c + trans,trans-Farnesyl diphosphate in the cytosol. geranylgeranyl pyrophosphate synthase, putative / GGPP synthetase, putative / farnesyltranstransferase, putative (EC 2.5.1.29), encoded by PSR88026 or PSS30802 or PSR99708 or PSS30043 or PSS30802 or PSR88026 or PSR99708 or PSS30043.
- 2 trans,trans-Farnesyl diphosphate => Presqualene diphosphate + Pyrophosphate_c + H+_c in the cytosol. farnesyl-diphosphate farnesyltransferase 1 / squalene synthase 1 (SQS1) (EC 2.5.1.21), encoded by PSS26020 or PSS19118.
- Cholesta-5,7-dien-3beta-ol + NADH + H+_c => Cholesterol + NAD+ in the cytosol. 7-dehydrocholesterol reductase / 7-DHC reductase / sterol delta-7-reductase (ST7R) / dwarf5 protein (DWF5) (EC 1.3.1.21), encoded by PSR96993 or PSR96244.
- (S)-3-Hydroxy-3-methylglutaryl-CoA + 2 NADPH + 2 H+_c => (R)-Mevalonate + CoA_c + 2 NADP+ in the cytosol. 3-hydroxy-3-methylglutaryl-CoA reductase 1 / HMG-CoA reductase 1 (HMG1) (EC 1.1.1.34), encoded by PSR99479 or PSS31153 or PSS21830 or PSS36605 or PSS30100 or PSR99479 or PSS31153 or PSS21830 or PSS36605 or PSS30100.
- ATP_c + (R)-Mevalonate => (R)-5-Phosphomevalonate + ADP_c in the cytosol. mevalonate kinase (EC 2.7.1.36), encoded by PSS24921 or PSS19647 or PSS10145.
- ATP_c + (R)-5-Phosphomevalonate => ADP_c + (R)-5-Diphosphomevalonate in the cytosol. GHMP kinase family protein (EC 2.7.4.2), encoded by PSR91606 or PSR89267.
- (R)-5-Diphosphomevalonate + ATP_c => Isopentenyl diphosphate + ADP_c + Orthophosphate_c + CO2_c in the cytosol. mevalonate diphosphate decarboxylase (MVD1) (EC 4.1.1.33), encoded by PSR92957 or PSS04980 or PSR98030.
- trans,trans-Farnesyl diphosphate + Isopentenyl diphosphate => Geranylgeranyl diphosphate + Pyrophosphate_c in the cytosol. geranylgeranyl pyrophosphate synthase, putative / GGPP synthetase, putative / farnesyltranstransferase, putative (EC 2.5.1.29), encoded by PSR88026 or PSS30802 or PSR99708 or PSS30043 or PSS30802 or PSR88026 or PSR99708 or PSS30043.
- Geranylgeranyl diphosphate + 3 H+_c + 3 NADPH => Phytyl diphosphate + 3 NADP+ in the cytosol. geranylgeranyl reductase (EC 1.3.1.-), encoded by PSR96643 or PSR95800 or PSR90083.
- Phytyl diphosphate + Homogentisate => 2-Methyl-6-phytylquinol + Pyrophosphate_c + CO2_c in the cytosol. HPT1 (HOMOGENTISATE PHYTYLTRANSFERASE 1); prenyltransferase  [SP:Q8VWJ1_ARATH], encoded by PSS36395.
- 2-Methyl-6-phytylquinol => delta-Tocopherol in the cytosol. VTE1 (VITAMIN E DEFICIENT 1)  [SP:Q0WW11_ARATH TOCC_ARATH], encoded by PSS01197.
- delta-Tocopherol + S-Adenosyl-L-methionine => beta-Tocopherol + S-Adenosyl-L-homocysteine in the cytosol. G-TMT (GAMMA-TOCOPHEROL METHYLTRANSFERASE) (EC 2.1.1.95), encoded by PSS33003 or PSS11874.
- Presqualene diphosphate + NADPH + H+_c => Squalene + Pyrophosphate_c + NADP+ in the cytosol. farnesyl-diphosphate farnesyltransferase 1 / squalene synthase 1 (SQS1) (EC 2.5.1.21), encoded by PSS26020 or PSS19118.
- Squalene + Oxygen_c + NADPH + H+_c => (S)-2,3-Epoxysqualene + NADP+ + H2O_c in the cytosol. squalene monooxygenase, putative / squalene epoxidase, putative (EC 1.14.99.7), encoded by PSS21202 or PSR99943 or PSR87906 or PSS26160 or PSR87906 or PSS21202 or PSR99943 or PSS26160.
- (S)-2,3-Epoxysqualene => Cycloartenol in the cytosol. lupeol synthase, putative / 2,3-oxidosqualene-triterpenoid cyclase, putative (EC 5.4.99.8), encoded by PSS20732 or PSR92771 or PSS04905 or PSS36358 or PSR98696 or PSS20730 or PSS20729 or PSS01327 or PSS01328 or PSS29011 or PSS36358 or PSS20730 or PSS20729 or PSS20732 or PSR92771 or PSS04905 or PSR98696 or PSS01327 or PSS01328 or PSS29011 or PSS20730 or PSS36358 or PSS20729 or PSS20732 or PSR92771 or PSS01327 or PSS01328 or PSS01327 or PSS01328 or PSR92771 or PSS04905 or PSS20732 or PSS01327 or PSS01328 or PSR92771 or PSS04905 or PSS01327 or PSS01328.
- Cycloartenol + S-Adenosyl-L-methionine => 24-Methylenecycloartanol + S-Adenosyl-L-homocysteine in the cytosol. SMT1 (STEROL METHYLTRANSFERASE 1) (EC 2.1.1.41), encoded by PSS24453 or PSS26476.
- Desmosterol + H+_c + NADPH => Cholesterol + NADP+ in the cytosol. DWF1 (DIMINUTO 1), catalytic (EC 1.3.1.72), encoded by PSR88321.
- Isofucosterol + NADPH + H+_c => Sitosterol + NADP+ in the cytosol. DWF1 (DIMINUTO 1); catalytic (EC 1.3.1.72), encoded by PSR88321.
- Sitosterol => Stigmasterol in the cytosol. CYP710A3 (cytochrome P450, family 710, subfamily A, polypeptide 3); oxygen binding  [SP:Q9ZV29_ARATH], encoded by PSS02936 or PSS02936 or PSS02936 or PSS02936.
- 24-Methylenecholesterol + NADPH + H+_c => Campesterol + NADP+ in the cytosol. DWF1 (DIMINUTO 1); catalytic (EC 1.3.1.72), encoded by PSR88321.
- Zymosterol + NADPH + H+_c => 5alpha-Cholest-8-en-3beta-ol + NADP+ in the cytosol. DWF1 (DIMINUTO 1); catalytic (EC 1.3.1.72), encoded by PSR88321.
- 14-Demethyllanosterol + NADPH + H+_c => 4,4-Dimethyl-5alpha-cholesta-8-en-3beta-ol + NADP+ in the cytosol. DWF1 (DIMINUTO 1); catalytic (EC 1.3.1.72), encoded by PSR88321.
- 7-Dehydrodesmosterol + NADPH + H+_c => Cholesta-5,7-dien-3beta-ol + NADP+ in the cytosol. DWF1 (DIMINUTO 1); catalytic (EC 1.3.1.72), encoded by PSR88321.
- 14-Demethyllanosterol + 3 NADPH + 3 H+_c + 3 Oxygen_c => 4alpha-Methylzymosterol-4-carboxylate + 3 NADP+ + 4 H2O_c in the cytosol. SMO2-2 (sterol 4-alpha-methyl-oxidase 2); C-4 methylsterol oxidase (EC 1.14.13.72), encoded by PSR95085 or PSS14225.
- delta7-Avenasterol => 5-Dehydroavenasterol in the cytosol. STE1 (STEROL 1); C-5 sterol desaturase (EC 1.14.21.6), encoded by PSR87830 or PSS30593.
- 5-Dehydroavenasterol => Isofucosterol in the cytosol. DWF5 (DWARF 5); sterol delta7 reductase (EC 1.3.1.21), encoded by PSR96993 or PSR96244.
- Episterol => 5-Dehydroepisterol in the cytosol. STE1 (STEROL 1); C-5 sterol desaturase (EC 1.14.21.6), encoded by PSR87830 or PSS30593.
- 5-Dehydroepisterol => 24-Methylenecholesterol in the cytosol. DWF5 (DWARF 5); sterol delta7 reductase (EC 1.3.1.21), encoded by PSR96993 or PSR96244.
- 2,3-Dimethyl-5-phytylquinol => gamma-Tocopherol in the cytosol. VTE1 (VITAMIN E DEFICIENT 1)  [SP:Q0WW11_ARATH TOCC_ARATH], encoded by PSS01197.

Genes: PSS26020, PSS19118, PSR92957, PSS04980, PSR98030, PSR98855, PSR92930, PSR98105, PSR96993, PSR96244, PSR88026, PSS30802, PSR99708, PSS30043, PSR99479, PSS31153, PSS21830, PSS36605, PSS30100, PSS24921, PSS19647, PSS10145, PSS21202, PSR99943, PSR87906, PSS26160, PSS20732, PSR92771, PSS04905, PSS36358, PSR98696, PSS20730, PSS20729, PSS01327, PSS01328, PSS29011, PSR91606, PSR89267, PSS23512, PSS03912, PSS26258, PSS26324, PSS11700, PSR91489, PSR86158, PSS09477, PSS04706, PSR95758, PSR96595, PSS08001, PSR89110, PSS28587, PSS26960, PSS30012, PSR96729, PSR95903, PSR96162, PSR96908, PSS18055, PSS07356, PSS29902, PSR86236, PSS31281, PSS33643, PSS30533, PSR87744, PSS28954, PSS35090, PSS07721, PSR89487, PSS23617, PSS33495, PSS33494, PSS10248, PSS24648, PSS31382, PSS31383, PSS26076, PSS31381, PSR94944, PSS31380, PSR99726, PSS00504, PSS29908, PSS21700, PSR87947, PSS30718, PSR87948, PSS21254, PSS31462, PSR99887, PSS31463, PSS31467, PSS33323, PSR93197, PSS34478, PSR90983, PSS28551, PSS36417, PSS20792, PSR96231, PSR96975, PSS24873, PSS10190, PSR90095, PSS33932, PSS36198, PSS26795, PSS30032, PSS17782, PSS21068, PSR89583, PSS07785, PSS14396, PSR95187, PSS29399, PSS02571, PSR88321, PSR96643, PSR95800, PSR90083, PSS24453, PSS26476, PSR87830, PSS30593, PSS02936, PSS36395, PSS01197, PSS33003, PSS11874, PSR95085, PSS14225

Subsystem: Biosynthesis of steroids